modelPP_COL (edkerk/pcSecYeastSpecies): Reactions with no subsystem (part 90 of 117)
Organism: Komagataella phaffii GS115
18080 reactions and 849 genes.

reaction | equation | compartment | EC | gene rule | PMID
r_PAS_chr3_0361_peptide_translation | 882 H2O + 441 ATP + 441 GTP + 6 L-Tyrosyl-tRNA(Tyr) + 14 L-Alanyl-tRNA(Ala) + 5 L-Arginyl-tRNA(Arg) + 11 L-Asparaginyl-tRNA(Asn) + 2 L-Cysteinyl-tRNA(Cys) + 7 L-Glutaminyl-tRNA(Gln) + 13 Glycyl-tRNA(Gly) + 8 L-Histidyl-tRNA(His) + 13 L-Isoleucyl-tRNA(Ile) + 22 L-Leucyl-tRNA(Leu) + 17 L-Lysine-tRNA (Lys) + 2 L-Methionyl-tRNA (Met) + 10 L-Phenylalanyl-tRNA(Phe) + 11 L-Prolyl-tRNA(Pro) + 17 L-Seryl-tRNA(Ser) + 11 L-Threonyl-tRNA(Thr) + 5 L-Tryptophanyl-tRNA(Trp) + 14 L-Valyl-tRNA(Val) + 15 L-Aspartyl-tRNA(Asp) + 17 L-Glutamyl-tRNA(Glu) -> 882 H+ + 882 Phosphate + 441 ADP + 441 GDP + 6 tRNA(Tyr) + 14 tRNA(Ala) + 5 tRNA(Arg) + 11 tRNA(Asn) + 2 tRNA(Cys) + 7 tRNA(Gln) + 13 tRNA(Gly) + 8 tRNA(His) + 13 tRNA(Ile) + 22 tRNA(Leu) + 17 tRNA(Lys) + 2 tRNA(Met) + 10 tRNA(Phe) + 11 tRNA(Pro) + 17 tRNA(Ser) + 11 tRNA(Thr) + 5 tRNA(Trp) + 14 tRNA(Val) + 15 tRNA(Asp) + 17 tRNA (Glu) + PAS_chr3_0361_peptide | cytoplasm | - | - | -
r_PAS_chr3_0365_peptide_translation | 2594 H2O + 1297 ATP + 1297 GTP + 7 L-Tyrosyl-tRNA(Tyr) + 66 L-Alanyl-tRNA(Ala) + 29 L-Arginyl-tRNA(Arg) + 33 L-Asparaginyl-tRNA(Asn) + L-Cysteinyl-tRNA(Cys) + 19 L-Glutaminyl-tRNA(Gln) + 45 Glycyl-tRNA(Gly) + 5 L-Histidyl-tRNA(His) + 45 L-Isoleucyl-tRNA(Ile) + 45 L-Leucyl-tRNA(Leu) + 55 L-Lysine-tRNA (Lys) + 10 L-Methionyl-tRNA (Met) + 21 L-Phenylalanyl-tRNA(Phe) + 24 L-Prolyl-tRNA(Pro) + 50 L-Seryl-tRNA(Ser) + 38 L-Threonyl-tRNA(Thr) + L-Tryptophanyl-tRNA(Trp) + 59 L-Valyl-tRNA(Val) + 40 L-Aspartyl-tRNA(Asp) + 55 L-Glutamyl-tRNA(Glu) -> 2594 H+ + 2594 Phosphate + 1297 ADP + 1297 GDP + 7 tRNA(Tyr) + 66 tRNA(Ala) + 29 tRNA(Arg) + 33 tRNA(Asn) + tRNA(Cys) + 19 tRNA(Gln) + 45 tRNA(Gly) + 5 tRNA(His) + 45 tRNA(Ile) + 45 tRNA(Leu) + 55 tRNA(Lys) + 10 tRNA(Met) + 21 tRNA(Phe) + 24 tRNA(Pro) + 50 tRNA(Ser) + 38 tRNA(Thr) + tRNA(Trp) + 59 tRNA(Val) + 40 tRNA(Asp) + 55 tRNA (Glu) + PAS_chr3_0365_peptide | cytoplasm | - | - | -
r_PAS_chr3_0366_peptide_translation | 1546 H2O + 773 ATP + 773 GTP + 14 L-Tyrosyl-tRNA(Tyr) + 19 L-Alanyl-tRNA(Ala) + 17 L-Arginyl-tRNA(Arg) + 18 L-Asparaginyl-tRNA(Asn) + 4 L-Cysteinyl-tRNA(Cys) + 20 L-Glutaminyl-tRNA(Gln) + 19 Glycyl-tRNA(Gly) + 9 L-Histidyl-tRNA(His) + 24 L-Isoleucyl-tRNA(Ile) + 38 L-Leucyl-tRNA(Leu) + 29 L-Lysine-tRNA (Lys) + 5 L-Methionyl-tRNA (Met) + 18 L-Phenylalanyl-tRNA(Phe) + 26 L-Prolyl-tRNA(Pro) + 18 L-Seryl-tRNA(Ser) + 19 L-Threonyl-tRNA(Thr) + 6 L-Tryptophanyl-tRNA(Trp) + 25 L-Valyl-tRNA(Val) + 26 L-Aspartyl-tRNA(Asp) + 32 L-Glutamyl-tRNA(Glu) -> 1546 H+ + 1546 Phosphate + 773 ADP + 773 GDP + 14 tRNA(Tyr) + 19 tRNA(Ala) + 17 tRNA(Arg) + 18 tRNA(Asn) + 4 tRNA(Cys) + 20 tRNA(Gln) + 19 tRNA(Gly) + 9 tRNA(His) + 24 tRNA(Ile) + 38 tRNA(Leu) + 29 tRNA(Lys) + 5 tRNA(Met) + 18 tRNA(Phe) + 26 tRNA(Pro) + 18 tRNA(Ser) + 19 tRNA(Thr) + 6 tRNA(Trp) + 25 tRNA(Val) + 26 tRNA(Asp) + 32 tRNA (Glu) + PAS_chr3_0366_peptide | cytoplasm | - | - | -
r_PAS_chr3_0368_peptide_translation | 4874 H2O + 2437 ATP + 2437 GTP + 36 L-Tyrosyl-tRNA(Tyr) + 81 L-Alanyl-tRNA(Ala) + 38 L-Arginyl-tRNA(Arg) + 43 L-Asparaginyl-tRNA(Asn) + 20 L-Cysteinyl-tRNA(Cys) + 39 L-Glutaminyl-tRNA(Gln) + 68 Glycyl-tRNA(Gly) + 27 L-Histidyl-tRNA(His) + 90 L-Isoleucyl-tRNA(Ile) + 130 L-Leucyl-tRNA(Leu) + 83 L-Lysine-tRNA (Lys) + 34 L-Methionyl-tRNA (Met) + 66 L-Phenylalanyl-tRNA(Phe) + 66 L-Prolyl-tRNA(Pro) + 92 L-Seryl-tRNA(Ser) + 67 L-Threonyl-tRNA(Thr) + 15 L-Tryptophanyl-tRNA(Trp) + 83 L-Valyl-tRNA(Val) + 62 L-Aspartyl-tRNA(Asp) + 78 L-Glutamyl-tRNA(Glu) -> 4874 H+ + 4874 Phosphate + 2437 ADP + 2437 GDP + 36 tRNA(Tyr) + 81 tRNA(Ala) + 38 tRNA(Arg) + 43 tRNA(Asn) + 20 tRNA(Cys) + 39 tRNA(Gln) + 68 tRNA(Gly) + 27 tRNA(His) + 90 tRNA(Ile) + 130 tRNA(Leu) + 83 tRNA(Lys) + 34 tRNA(Met) + 66 tRNA(Phe) + 66 tRNA(Pro) + 92 tRNA(Ser) + 67 tRNA(Thr) + 15 tRNA(Trp) + 83 tRNA(Val) + 62 tRNA(Asp) + 78 tRNA (Glu) + PAS_chr3_0368_peptide | cytoplasm | - | - | -
r_PAS_chr3_0369_peptide_translation | 2070 H2O + 1035 ATP + 1035 GTP + 22 L-Tyrosyl-tRNA(Tyr) + 23 L-Alanyl-tRNA(Ala) + 19 L-Arginyl-tRNA(Arg) + 25 L-Asparaginyl-tRNA(Asn) + 8 L-Cysteinyl-tRNA(Cys) + 13 L-Glutaminyl-tRNA(Gln) + 27 Glycyl-tRNA(Gly) + 10 L-Histidyl-tRNA(His) + 34 L-Isoleucyl-tRNA(Ile) + 83 L-Leucyl-tRNA(Leu) + 22 L-Lysine-tRNA (Lys) + 7 L-Methionyl-tRNA (Met) + 40 L-Phenylalanyl-tRNA(Phe) + 22 L-Prolyl-tRNA(Pro) + 48 L-Seryl-tRNA(Ser) + 34 L-Threonyl-tRNA(Thr) + 10 L-Tryptophanyl-tRNA(Trp) + 43 L-Valyl-tRNA(Val) + 13 L-Aspartyl-tRNA(Asp) + 14 L-Glutamyl-tRNA(Glu) -> 2070 H+ + 2070 Phosphate + 1035 ADP + 1035 GDP + 22 tRNA(Tyr) + 23 tRNA(Ala) + 19 tRNA(Arg) + 25 tRNA(Asn) + 8 tRNA(Cys) + 13 tRNA(Gln) + 27 tRNA(Gly) + 10 tRNA(His) + 34 tRNA(Ile) + 83 tRNA(Leu) + 22 tRNA(Lys) + 7 tRNA(Met) + 40 tRNA(Phe) + 22 tRNA(Pro) + 48 tRNA(Ser) + 34 tRNA(Thr) + 10 tRNA(Trp) + 43 tRNA(Val) + 13 tRNA(Asp) + 14 tRNA (Glu) + PAS_chr3_0369_peptide | cytoplasm | - | - | -
r_PAS_chr3_0371_peptide_translation | 1538 H2O + 769 ATP + 769 GTP + 26 L-Tyrosyl-tRNA(Tyr) + 34 L-Alanyl-tRNA(Ala) + 15 L-Arginyl-tRNA(Arg) + 12 L-Asparaginyl-tRNA(Asn) + 2 L-Cysteinyl-tRNA(Cys) + 14 L-Glutaminyl-tRNA(Gln) + 32 Glycyl-tRNA(Gly) + 9 L-Histidyl-tRNA(His) + 11 L-Isoleucyl-tRNA(Ile) + 25 L-Leucyl-tRNA(Leu) + 30 L-Lysine-tRNA (Lys) + 14 L-Methionyl-tRNA (Met) + 16 L-Phenylalanyl-tRNA(Phe) + 13 L-Prolyl-tRNA(Pro) + 16 L-Seryl-tRNA(Ser) + 26 L-Threonyl-tRNA(Thr) + 5 L-Tryptophanyl-tRNA(Trp) + 29 L-Valyl-tRNA(Val) + 24 L-Aspartyl-tRNA(Asp) + 31 L-Glutamyl-tRNA(Glu) -> 1538 H+ + 1538 Phosphate + 769 ADP + 769 GDP + 26 tRNA(Tyr) + 34 tRNA(Ala) + 15 tRNA(Arg) + 12 tRNA(Asn) + 2 tRNA(Cys) + 14 tRNA(Gln) + 32 tRNA(Gly) + 9 tRNA(His) + 11 tRNA(Ile) + 25 tRNA(Leu) + 30 tRNA(Lys) + 14 tRNA(Met) + 16 tRNA(Phe) + 13 tRNA(Pro) + 16 tRNA(Ser) + 26 tRNA(Thr) + 5 tRNA(Trp) + 29 tRNA(Val) + 24 tRNA(Asp) + 31 tRNA (Glu) + PAS_chr3_0371_peptide | cytoplasm | - | - | -
r_PAS_chr3_0376_peptide_translation | 2618 H2O + 1309 ATP + 1309 GTP + 16 L-Tyrosyl-tRNA(Tyr) + 39 L-Alanyl-tRNA(Ala) + 37 L-Arginyl-tRNA(Arg) + 17 L-Asparaginyl-tRNA(Asn) + 10 L-Cysteinyl-tRNA(Cys) + 15 L-Glutaminyl-tRNA(Gln) + 41 Glycyl-tRNA(Gly) + 12 L-Histidyl-tRNA(His) + 51 L-Isoleucyl-tRNA(Ile) + 54 L-Leucyl-tRNA(Leu) + 55 L-Lysine-tRNA (Lys) + 12 L-Methionyl-tRNA (Met) + 35 L-Phenylalanyl-tRNA(Phe) + 30 L-Prolyl-tRNA(Pro) + 37 L-Seryl-tRNA(Ser) + 37 L-Threonyl-tRNA(Thr) + 6 L-Tryptophanyl-tRNA(Trp) + 37 L-Valyl-tRNA(Val) + 47 L-Aspartyl-tRNA(Asp) + 66 L-Glutamyl-tRNA(Glu) -> 2618 H+ + 2618 Phosphate + 1309 ADP + 1309 GDP + 16 tRNA(Tyr) + 39 tRNA(Ala) + 37 tRNA(Arg) + 17 tRNA(Asn) + 10 tRNA(Cys) + 15 tRNA(Gln) + 41 tRNA(Gly) + 12 tRNA(His) + 51 tRNA(Ile) + 54 tRNA(Leu) + 55 tRNA(Lys) + 12 tRNA(Met) + 35 tRNA(Phe) + 30 tRNA(Pro) + 37 tRNA(Ser) + 37 tRNA(Thr) + 6 tRNA(Trp) + 37 tRNA(Val) + 47 tRNA(Asp) + 66 tRNA (Glu) + PAS_chr3_0376_peptide | cytoplasm | - | - | -
r_PAS_chr3_0377_peptide_translation | 1642 H2O + 821 ATP + 821 GTP + 18 L-Tyrosyl-tRNA(Tyr) + 35 L-Alanyl-tRNA(Ala) + 22 L-Arginyl-tRNA(Arg) + 23 L-Asparaginyl-tRNA(Asn) + 15 L-Glutaminyl-tRNA(Gln) + 34 Glycyl-tRNA(Gly) + 6 L-Histidyl-tRNA(His) + 25 L-Isoleucyl-tRNA(Ile) + 34 L-Leucyl-tRNA(Leu) + 27 L-Lysine-tRNA (Lys) + 2 L-Methionyl-tRNA (Met) + 14 L-Phenylalanyl-tRNA(Phe) + 16 L-Prolyl-tRNA(Pro) + 22 L-Seryl-tRNA(Ser) + 25 L-Threonyl-tRNA(Thr) + 7 L-Tryptophanyl-tRNA(Trp) + 33 L-Valyl-tRNA(Val) + 25 L-Aspartyl-tRNA(Asp) + 27 L-Glutamyl-tRNA(Glu) -> 1642 H+ + 1642 Phosphate + 821 ADP + 821 GDP + 18 tRNA(Tyr) + 35 tRNA(Ala) + 22 tRNA(Arg) + 23 tRNA(Asn) + 15 tRNA(Gln) + 34 tRNA(Gly) + 6 tRNA(His) + 25 tRNA(Ile) + 34 tRNA(Leu) + 27 tRNA(Lys) + 2 tRNA(Met) + 14 tRNA(Phe) + 16 tRNA(Pro) + 22 tRNA(Ser) + 25 tRNA(Thr) + 7 tRNA(Trp) + 33 tRNA(Val) + 25 tRNA(Asp) + 27 tRNA (Glu) + PAS_chr3_0377_peptide | cytoplasm | - | - | -
r_PAS_chr3_0381_peptide_translation | 1058 H2O + 529 ATP + 529 GTP + 8 L-Tyrosyl-tRNA(Tyr) + 20 L-Alanyl-tRNA(Ala) + 13 L-Arginyl-tRNA(Arg) + 6 L-Asparaginyl-tRNA(Asn) + 2 L-Cysteinyl-tRNA(Cys) + 13 L-Glutaminyl-tRNA(Gln) + 27 Glycyl-tRNA(Gly) + 6 L-Histidyl-tRNA(His) + 21 L-Isoleucyl-tRNA(Ile) + 24 L-Leucyl-tRNA(Leu) + 19 L-Lysine-tRNA (Lys) + 6 L-Methionyl-tRNA (Met) + 11 L-Phenylalanyl-tRNA(Phe) + 6 L-Prolyl-tRNA(Pro) + 13 L-Seryl-tRNA(Ser) + 18 L-Threonyl-tRNA(Thr) + 3 L-Tryptophanyl-tRNA(Trp) + 13 L-Valyl-tRNA(Val) + 18 L-Aspartyl-tRNA(Asp) + 17 L-Glutamyl-tRNA(Glu) -> 1058 H+ + 1058 Phosphate + 529 ADP + 529 GDP + 8 tRNA(Tyr) + 20 tRNA(Ala) + 13 tRNA(Arg) + 6 tRNA(Asn) + 2 tRNA(Cys) + 13 tRNA(Gln) + 27 tRNA(Gly) + 6 tRNA(His) + 21 tRNA(Ile) + 24 tRNA(Leu) + 19 tRNA(Lys) + 6 tRNA(Met) + 11 tRNA(Phe) + 6 tRNA(Pro) + 13 tRNA(Ser) + 18 tRNA(Thr) + 3 tRNA(Trp) + 13 tRNA(Val) + 18 tRNA(Asp) + 17 tRNA (Glu) + PAS_chr3_0381_peptide | cytoplasm | - | - | -
r_PAS_chr3_0386_peptide_translation | 1658 H2O + 829 ATP + 829 GTP + 28 L-Tyrosyl-tRNA(Tyr) + 23 L-Alanyl-tRNA(Ala) + 18 L-Arginyl-tRNA(Arg) + 10 L-Asparaginyl-tRNA(Asn) + 3 L-Cysteinyl-tRNA(Cys) + 13 L-Glutaminyl-tRNA(Gln) + 24 Glycyl-tRNA(Gly) + 7 L-Histidyl-tRNA(His) + 29 L-Isoleucyl-tRNA(Ile) + 66 L-Leucyl-tRNA(Leu) + 22 L-Lysine-tRNA (Lys) + 9 L-Methionyl-tRNA (Met) + 36 L-Phenylalanyl-tRNA(Phe) + 11 L-Prolyl-tRNA(Pro) + 32 L-Seryl-tRNA(Ser) + 25 L-Threonyl-tRNA(Thr) + 9 L-Tryptophanyl-tRNA(Trp) + 22 L-Valyl-tRNA(Val) + 13 L-Aspartyl-tRNA(Asp) + 14 L-Glutamyl-tRNA(Glu) -> 1658 H+ + 1658 Phosphate + 829 ADP + 829 GDP + 28 tRNA(Tyr) + 23 tRNA(Ala) + 18 tRNA(Arg) + 10 tRNA(Asn) + 3 tRNA(Cys) + 13 tRNA(Gln) + 24 tRNA(Gly) + 7 tRNA(His) + 29 tRNA(Ile) + 66 tRNA(Leu) + 22 tRNA(Lys) + 9 tRNA(Met) + 36 tRNA(Phe) + 11 tRNA(Pro) + 32 tRNA(Ser) + 25 tRNA(Thr) + 9 tRNA(Trp) + 22 tRNA(Val) + 13 tRNA(Asp) + 14 tRNA (Glu) + PAS_chr3_0386_peptide | cytoplasm | - | - | -
r_PAS_chr3_0388_peptide_translation | 1494 H2O + 747 ATP + 747 GTP + 13 L-Tyrosyl-tRNA(Tyr) + 27 L-Alanyl-tRNA(Ala) + 18 L-Arginyl-tRNA(Arg) + 21 L-Asparaginyl-tRNA(Asn) + 10 L-Cysteinyl-tRNA(Cys) + 7 L-Glutaminyl-tRNA(Gln) + 25 Glycyl-tRNA(Gly) + 11 L-Histidyl-tRNA(His) + 22 L-Isoleucyl-tRNA(Ile) + 28 L-Leucyl-tRNA(Leu) + 22 L-Lysine-tRNA (Lys) + 5 L-Methionyl-tRNA (Met) + 11 L-Phenylalanyl-tRNA(Phe) + 24 L-Prolyl-tRNA(Pro) + 16 L-Seryl-tRNA(Ser) + 31 L-Threonyl-tRNA(Thr) + 3 L-Tryptophanyl-tRNA(Trp) + 31 L-Valyl-tRNA(Val) + 20 L-Aspartyl-tRNA(Asp) + 28 L-Glutamyl-tRNA(Glu) -> 1494 H+ + 1494 Phosphate + 747 ADP + 747 GDP + 13 tRNA(Tyr) + 27 tRNA(Ala) + 18 tRNA(Arg) + 21 tRNA(Asn) + 10 tRNA(Cys) + 7 tRNA(Gln) + 25 tRNA(Gly) + 11 tRNA(His) + 22 tRNA(Ile) + 28 tRNA(Leu) + 22 tRNA(Lys) + 5 tRNA(Met) + 11 tRNA(Phe) + 24 tRNA(Pro) + 16 tRNA(Ser) + 31 tRNA(Thr) + 3 tRNA(Trp) + 31 tRNA(Val) + 20 tRNA(Asp) + 28 tRNA (Glu) + PAS_chr3_0388_peptide | cytoplasm | - | - | -
r_PAS_chr3_0399_peptide_translation | 1962 H2O + 981 ATP + 981 GTP + 15 L-Tyrosyl-tRNA(Tyr) + 27 L-Alanyl-tRNA(Ala) + 19 L-Arginyl-tRNA(Arg) + 17 L-Asparaginyl-tRNA(Asn) + 12 L-Cysteinyl-tRNA(Cys) + 22 L-Glutaminyl-tRNA(Gln) + 26 Glycyl-tRNA(Gly) + 15 L-Histidyl-tRNA(His) + 35 L-Isoleucyl-tRNA(Ile) + 51 L-Leucyl-tRNA(Leu) + 25 L-Lysine-tRNA (Lys) + 8 L-Methionyl-tRNA (Met) + 19 L-Phenylalanyl-tRNA(Phe) + 27 L-Prolyl-tRNA(Pro) + 42 L-Seryl-tRNA(Ser) + 36 L-Threonyl-tRNA(Thr) + 3 L-Tryptophanyl-tRNA(Trp) + 26 L-Valyl-tRNA(Val) + 39 L-Aspartyl-tRNA(Asp) + 26 L-Glutamyl-tRNA(Glu) -> 1962 H+ + 1962 Phosphate + 981 ADP + 981 GDP + 15 tRNA(Tyr) + 27 tRNA(Ala) + 19 tRNA(Arg) + 17 tRNA(Asn) + 12 tRNA(Cys) + 22 tRNA(Gln) + 26 tRNA(Gly) + 15 tRNA(His) + 35 tRNA(Ile) + 51 tRNA(Leu) + 25 tRNA(Lys) + 8 tRNA(Met) + 19 tRNA(Phe) + 27 tRNA(Pro) + 42 tRNA(Ser) + 36 tRNA(Thr) + 3 tRNA(Trp) + 26 tRNA(Val) + 39 tRNA(Asp) + 26 tRNA (Glu) + PAS_chr3_0399_peptide | cytoplasm | - | - | -
r_PAS_chr3_0402_peptide_translation | 2558 H2O + 1279 ATP + 1279 GTP + 14 L-Tyrosyl-tRNA(Tyr) + 38 L-Alanyl-tRNA(Ala) + 30 L-Arginyl-tRNA(Arg) + 30 L-Asparaginyl-tRNA(Asn) + 5 L-Cysteinyl-tRNA(Cys) + 39 L-Glutaminyl-tRNA(Gln) + 42 Glycyl-tRNA(Gly) + 6 L-Histidyl-tRNA(His) + 49 L-Isoleucyl-tRNA(Ile) + 62 L-Leucyl-tRNA(Leu) + 44 L-Lysine-tRNA (Lys) + 12 L-Methionyl-tRNA (Met) + 15 L-Phenylalanyl-tRNA(Phe) + 22 L-Prolyl-tRNA(Pro) + 50 L-Seryl-tRNA(Ser) + 45 L-Threonyl-tRNA(Thr) + 3 L-Tryptophanyl-tRNA(Trp) + 46 L-Valyl-tRNA(Val) + 42 L-Aspartyl-tRNA(Asp) + 45 L-Glutamyl-tRNA(Glu) -> 2558 H+ + 2558 Phosphate + 1279 ADP + 1279 GDP + 14 tRNA(Tyr) + 38 tRNA(Ala) + 30 tRNA(Arg) + 30 tRNA(Asn) + 5 tRNA(Cys) + 39 tRNA(Gln) + 42 tRNA(Gly) + 6 tRNA(His) + 49 tRNA(Ile) + 62 tRNA(Leu) + 44 tRNA(Lys) + 12 tRNA(Met) + 15 tRNA(Phe) + 22 tRNA(Pro) + 50 tRNA(Ser) + 45 tRNA(Thr) + 3 tRNA(Trp) + 46 tRNA(Val) + 42 tRNA(Asp) + 45 tRNA (Glu) + PAS_chr3_0402_peptide | cytoplasm | - | - | -
r_PAS_chr3_0403_peptide_translation | 2694 H2O + 1347 ATP + 1347 GTP + 26 L-Tyrosyl-tRNA(Tyr) + 58 L-Alanyl-tRNA(Ala) + 35 L-Arginyl-tRNA(Arg) + 18 L-Asparaginyl-tRNA(Asn) + 7 L-Cysteinyl-tRNA(Cys) + 14 L-Glutaminyl-tRNA(Gln) + 60 Glycyl-tRNA(Gly) + 17 L-Histidyl-tRNA(His) + 40 L-Isoleucyl-tRNA(Ile) + 49 L-Leucyl-tRNA(Leu) + 38 L-Lysine-tRNA (Lys) + 10 L-Methionyl-tRNA (Met) + 25 L-Phenylalanyl-tRNA(Phe) + 34 L-Prolyl-tRNA(Pro) + 44 L-Seryl-tRNA(Ser) + 35 L-Threonyl-tRNA(Thr) + 13 L-Tryptophanyl-tRNA(Trp) + 59 L-Valyl-tRNA(Val) + 43 L-Aspartyl-tRNA(Asp) + 48 L-Glutamyl-tRNA(Glu) -> 2694 H+ + 2694 Phosphate + 1347 ADP + 1347 GDP + 26 tRNA(Tyr) + 58 tRNA(Ala) + 35 tRNA(Arg) + 18 tRNA(Asn) + 7 tRNA(Cys) + 14 tRNA(Gln) + 60 tRNA(Gly) + 17 tRNA(His) + 40 tRNA(Ile) + 49 tRNA(Leu) + 38 tRNA(Lys) + 10 tRNA(Met) + 25 tRNA(Phe) + 34 tRNA(Pro) + 44 tRNA(Ser) + 35 tRNA(Thr) + 13 tRNA(Trp) + 59 tRNA(Val) + 43 tRNA(Asp) + 48 tRNA (Glu) + PAS_chr3_0403_peptide | cytoplasm | - | - | -
r_PAS_chr3_0406_peptide_translation | 1382 H2O + 691 ATP + 691 GTP + 15 L-Tyrosyl-tRNA(Tyr) + 19 L-Alanyl-tRNA(Ala) + 18 L-Arginyl-tRNA(Arg) + 14 L-Asparaginyl-tRNA(Asn) + 3 L-Cysteinyl-tRNA(Cys) + 9 L-Glutaminyl-tRNA(Gln) + 36 Glycyl-tRNA(Gly) + 7 L-Histidyl-tRNA(His) + 21 L-Isoleucyl-tRNA(Ile) + 24 L-Leucyl-tRNA(Leu) + 18 L-Lysine-tRNA (Lys) + 10 L-Methionyl-tRNA (Met) + 19 L-Phenylalanyl-tRNA(Phe) + 16 L-Prolyl-tRNA(Pro) + 26 L-Seryl-tRNA(Ser) + 19 L-Threonyl-tRNA(Thr) + 5 L-Tryptophanyl-tRNA(Trp) + 22 L-Valyl-tRNA(Val) + 19 L-Aspartyl-tRNA(Asp) + 25 L-Glutamyl-tRNA(Glu) -> 1382 H+ + 1382 Phosphate + 691 ADP + 691 GDP + 15 tRNA(Tyr) + 19 tRNA(Ala) + 18 tRNA(Arg) + 14 tRNA(Asn) + 3 tRNA(Cys) + 9 tRNA(Gln) + 36 tRNA(Gly) + 7 tRNA(His) + 21 tRNA(Ile) + 24 tRNA(Leu) + 18 tRNA(Lys) + 10 tRNA(Met) + 19 tRNA(Phe) + 16 tRNA(Pro) + 26 tRNA(Ser) + 19 tRNA(Thr) + 5 tRNA(Trp) + 22 tRNA(Val) + 19 tRNA(Asp) + 25 tRNA (Glu) + PAS_chr3_0406_peptide | cytoplasm | - | - | -
r_PAS_chr3_0408_peptide_translation | 1454 H2O + 727 ATP + 727 GTP + 15 L-Tyrosyl-tRNA(Tyr) + 23 L-Alanyl-tRNA(Ala) + 24 L-Arginyl-tRNA(Arg) + 9 L-Asparaginyl-tRNA(Asn) + 5 L-Cysteinyl-tRNA(Cys) + 11 L-Glutaminyl-tRNA(Gln) + 16 Glycyl-tRNA(Gly) + 16 L-Histidyl-tRNA(His) + 17 L-Isoleucyl-tRNA(Ile) + 41 L-Leucyl-tRNA(Leu) + 27 L-Lysine-tRNA (Lys) + 11 L-Methionyl-tRNA (Met) + 19 L-Phenylalanyl-tRNA(Phe) + 21 L-Prolyl-tRNA(Pro) + 18 L-Seryl-tRNA(Ser) + 24 L-Threonyl-tRNA(Thr) + 3 L-Tryptophanyl-tRNA(Trp) + 18 L-Valyl-tRNA(Val) + 21 L-Aspartyl-tRNA(Asp) + 24 L-Glutamyl-tRNA(Glu) -> 1454 H+ + 1454 Phosphate + 727 ADP + 727 GDP + 15 tRNA(Tyr) + 23 tRNA(Ala) + 24 tRNA(Arg) + 9 tRNA(Asn) + 5 tRNA(Cys) + 11 tRNA(Gln) + 16 tRNA(Gly) + 16 tRNA(His) + 17 tRNA(Ile) + 41 tRNA(Leu) + 27 tRNA(Lys) + 11 tRNA(Met) + 19 tRNA(Phe) + 21 tRNA(Pro) + 18 tRNA(Ser) + 24 tRNA(Thr) + 3 tRNA(Trp) + 18 tRNA(Val) + 21 tRNA(Asp) + 24 tRNA (Glu) + PAS_chr3_0408_peptide | cytoplasm | - | - | -
r_PAS_chr3_0409_peptide_translation | 3510 H2O + 1755 ATP + 1755 GTP + 16 L-Tyrosyl-tRNA(Tyr) + 55 L-Alanyl-tRNA(Ala) + 40 L-Arginyl-tRNA(Arg) + 39 L-Asparaginyl-tRNA(Asn) + 11 L-Cysteinyl-tRNA(Cys) + 21 L-Glutaminyl-tRNA(Gln) + 62 Glycyl-tRNA(Gly) + 20 L-Histidyl-tRNA(His) + 70 L-Isoleucyl-tRNA(Ile) + 87 L-Leucyl-tRNA(Leu) + 52 L-Lysine-tRNA (Lys) + 16 L-Methionyl-tRNA (Met) + 38 L-Phenylalanyl-tRNA(Phe) + 40 L-Prolyl-tRNA(Pro) + 75 L-Seryl-tRNA(Ser) + 58 L-Threonyl-tRNA(Thr) + 15 L-Tryptophanyl-tRNA(Trp) + 58 L-Valyl-tRNA(Val) + 38 L-Aspartyl-tRNA(Asp) + 66 L-Glutamyl-tRNA(Glu) -> 3510 H+ + 3510 Phosphate + 1755 ADP + 1755 GDP + 16 tRNA(Tyr) + 55 tRNA(Ala) + 40 tRNA(Arg) + 39 tRNA(Asn) + 11 tRNA(Cys) + 21 tRNA(Gln) + 62 tRNA(Gly) + 20 tRNA(His) + 70 tRNA(Ile) + 87 tRNA(Leu) + 52 tRNA(Lys) + 16 tRNA(Met) + 38 tRNA(Phe) + 40 tRNA(Pro) + 75 tRNA(Ser) + 58 tRNA(Thr) + 15 tRNA(Trp) + 58 tRNA(Val) + 38 tRNA(Asp) + 66 tRNA (Glu) + PAS_chr3_0409_peptide | cytoplasm | - | - | -
r_PAS_chr3_0410_peptide_translation | 1742 H2O + 871 ATP + 871 GTP + 15 L-Tyrosyl-tRNA(Tyr) + 40 L-Alanyl-tRNA(Ala) + 16 L-Arginyl-tRNA(Arg) + 16 L-Asparaginyl-tRNA(Asn) + 7 L-Cysteinyl-tRNA(Cys) + 12 L-Glutaminyl-tRNA(Gln) + 36 Glycyl-tRNA(Gly) + 16 L-Histidyl-tRNA(His) + 33 L-Isoleucyl-tRNA(Ile) + 41 L-Leucyl-tRNA(Leu) + 26 L-Lysine-tRNA (Lys) + 7 L-Methionyl-tRNA (Met) + 11 L-Phenylalanyl-tRNA(Phe) + 25 L-Prolyl-tRNA(Pro) + 29 L-Seryl-tRNA(Ser) + 16 L-Threonyl-tRNA(Thr) + 3 L-Tryptophanyl-tRNA(Trp) + 34 L-Valyl-tRNA(Val) + 23 L-Aspartyl-tRNA(Asp) + 29 L-Glutamyl-tRNA(Glu) -> 1742 H+ + 1742 Phosphate + 871 ADP + 871 GDP + 15 tRNA(Tyr) + 40 tRNA(Ala) + 16 tRNA(Arg) + 16 tRNA(Asn) + 7 tRNA(Cys) + 12 tRNA(Gln) + 36 tRNA(Gly) + 16 tRNA(His) + 33 tRNA(Ile) + 41 tRNA(Leu) + 26 tRNA(Lys) + 7 tRNA(Met) + 11 tRNA(Phe) + 25 tRNA(Pro) + 29 tRNA(Ser) + 16 tRNA(Thr) + 3 tRNA(Trp) + 34 tRNA(Val) + 23 tRNA(Asp) + 29 tRNA (Glu) + PAS_chr3_0410_peptide | cytoplasm | - | - | -
r_PAS_chr3_0417_peptide_translation | 1870 H2O + 935 ATP + 935 GTP + 18 L-Tyrosyl-tRNA(Tyr) + 37 L-Alanyl-tRNA(Ala) + 18 L-Arginyl-tRNA(Arg) + 27 L-Asparaginyl-tRNA(Asn) + 14 L-Cysteinyl-tRNA(Cys) + 10 L-Glutaminyl-tRNA(Gln) + 25 Glycyl-tRNA(Gly) + 8 L-Histidyl-tRNA(His) + 25 L-Isoleucyl-tRNA(Ile) + 47 L-Leucyl-tRNA(Leu) + 27 L-Lysine-tRNA (Lys) + 9 L-Methionyl-tRNA (Met) + 24 L-Phenylalanyl-tRNA(Phe) + 17 L-Prolyl-tRNA(Pro) + 42 L-Seryl-tRNA(Ser) + 32 L-Threonyl-tRNA(Thr) + 3 L-Tryptophanyl-tRNA(Trp) + 27 L-Valyl-tRNA(Val) + 29 L-Aspartyl-tRNA(Asp) + 28 L-Glutamyl-tRNA(Glu) -> 1870 H+ + 1870 Phosphate + 935 ADP + 935 GDP + 18 tRNA(Tyr) + 37 tRNA(Ala) + 18 tRNA(Arg) + 27 tRNA(Asn) + 14 tRNA(Cys) + 10 tRNA(Gln) + 25 tRNA(Gly) + 8 tRNA(His) + 25 tRNA(Ile) + 47 tRNA(Leu) + 27 tRNA(Lys) + 9 tRNA(Met) + 24 tRNA(Phe) + 17 tRNA(Pro) + 42 tRNA(Ser) + 32 tRNA(Thr) + 3 tRNA(Trp) + 27 tRNA(Val) + 29 tRNA(Asp) + 28 tRNA (Glu) + PAS_chr3_0417_peptide | cytoplasm | - | - | -
r_PAS_chr3_0424_peptide_translation | 654 H2O + 327 ATP + 327 GTP + 10 L-Tyrosyl-tRNA(Tyr) + 10 L-Alanyl-tRNA(Ala) + 7 L-Arginyl-tRNA(Arg) + 4 L-Asparaginyl-tRNA(Asn) + 3 L-Cysteinyl-tRNA(Cys) + 3 L-Glutaminyl-tRNA(Gln) + 11 Glycyl-tRNA(Gly) + 5 L-Histidyl-tRNA(His) + 13 L-Isoleucyl-tRNA(Ile) + 19 L-Leucyl-tRNA(Leu) + 8 L-Lysine-tRNA (Lys) + 4 L-Methionyl-tRNA (Met) + 10 L-Phenylalanyl-tRNA(Phe) + 12 L-Prolyl-tRNA(Pro) + 8 L-Seryl-tRNA(Ser) + 7 L-Threonyl-tRNA(Thr) + 3 L-Tryptophanyl-tRNA(Trp) + 12 L-Valyl-tRNA(Val) + 7 L-Aspartyl-tRNA(Asp) + 7 L-Glutamyl-tRNA(Glu) -> 654 H+ + 654 Phosphate + 327 ADP + 327 GDP + 10 tRNA(Tyr) + 10 tRNA(Ala) + 7 tRNA(Arg) + 4 tRNA(Asn) + 3 tRNA(Cys) + 3 tRNA(Gln) + 11 tRNA(Gly) + 5 tRNA(His) + 13 tRNA(Ile) + 19 tRNA(Leu) + 8 tRNA(Lys) + 4 tRNA(Met) + 10 tRNA(Phe) + 12 tRNA(Pro) + 8 tRNA(Ser) + 7 tRNA(Thr) + 3 tRNA(Trp) + 12 tRNA(Val) + 7 tRNA(Asp) + 7 tRNA (Glu) + PAS_chr3_0424_peptide | cytoplasm | - | - | -
r_PAS_chr3_0425_peptide_translation | 1414 H2O + 707 ATP + 707 GTP + 22 L-Tyrosyl-tRNA(Tyr) + 10 L-Alanyl-tRNA(Ala) + 15 L-Arginyl-tRNA(Arg) + 9 L-Asparaginyl-tRNA(Asn) + 2 L-Cysteinyl-tRNA(Cys) + 25 L-Glutaminyl-tRNA(Gln) + 17 Glycyl-tRNA(Gly) + 16 L-Histidyl-tRNA(His) + 26 L-Isoleucyl-tRNA(Ile) + 29 L-Leucyl-tRNA(Leu) + 22 L-Lysine-tRNA (Lys) + 5 L-Methionyl-tRNA (Met) + 30 L-Phenylalanyl-tRNA(Phe) + 19 L-Prolyl-tRNA(Pro) + 20 L-Seryl-tRNA(Ser) + 22 L-Threonyl-tRNA(Thr) + 6 L-Tryptophanyl-tRNA(Trp) + 24 L-Valyl-tRNA(Val) + 20 L-Aspartyl-tRNA(Asp) + 14 L-Glutamyl-tRNA(Glu) -> 1414 H+ + 1414 Phosphate + 707 ADP + 707 GDP + 22 tRNA(Tyr) + 10 tRNA(Ala) + 15 tRNA(Arg) + 9 tRNA(Asn) + 2 tRNA(Cys) + 25 tRNA(Gln) + 17 tRNA(Gly) + 16 tRNA(His) + 26 tRNA(Ile) + 29 tRNA(Leu) + 22 tRNA(Lys) + 5 tRNA(Met) + 30 tRNA(Phe) + 19 tRNA(Pro) + 20 tRNA(Ser) + 22 tRNA(Thr) + 6 tRNA(Trp) + 24 tRNA(Val) + 20 tRNA(Asp) + 14 tRNA (Glu) + PAS_chr3_0425_peptide | cytoplasm | - | - | -
r_PAS_chr3_0428_peptide_translation | 402 H2O + 201 ATP + 201 GTP + 2 L-Tyrosyl-tRNA(Tyr) + 6 L-Alanyl-tRNA(Ala) + 5 L-Arginyl-tRNA(Arg) + 10 L-Asparaginyl-tRNA(Asn) + 4 L-Cysteinyl-tRNA(Cys) + 3 L-Glutaminyl-tRNA(Gln) + 5 Glycyl-tRNA(Gly) + L-Histidyl-tRNA(His) + 8 L-Leucyl-tRNA(Leu) + 11 L-Lysine-tRNA (Lys) + 6 L-Methionyl-tRNA (Met) + 3 L-Phenylalanyl-tRNA(Phe) + 10 L-Prolyl-tRNA(Pro) + 3 L-Seryl-tRNA(Ser) + 3 L-Threonyl-tRNA(Thr) + 2 L-Tryptophanyl-tRNA(Trp) + 3 L-Valyl-tRNA(Val) + 9 L-Aspartyl-tRNA(Asp) + 6 L-Glutamyl-tRNA(Glu) -> 402 H+ + 402 Phosphate + 201 ADP + 201 GDP + 2 tRNA(Tyr) + 6 tRNA(Ala) + 5 tRNA(Arg) + 10 tRNA(Asn) + 4 tRNA(Cys) + 3 tRNA(Gln) + 5 tRNA(Gly) + tRNA(His) + 8 tRNA(Leu) + 11 tRNA(Lys) + 6 tRNA(Met) + 3 tRNA(Phe) + 10 tRNA(Pro) + 3 tRNA(Ser) + 3 tRNA(Thr) + 2 tRNA(Trp) + 3 tRNA(Val) + 9 tRNA(Asp) + 6 tRNA (Glu) + PAS_chr3_0428_peptide | cytoplasm | - | - | -
r_PAS_chr3_0429_peptide_translation | 1226 H2O + 613 ATP + 613 GTP + 14 L-Tyrosyl-tRNA(Tyr) + 11 L-Alanyl-tRNA(Ala) + 9 L-Arginyl-tRNA(Arg) + 22 L-Asparaginyl-tRNA(Asn) + 3 L-Cysteinyl-tRNA(Cys) + 11 L-Glutaminyl-tRNA(Gln) + 22 Glycyl-tRNA(Gly) + 6 L-Histidyl-tRNA(His) + 20 L-Isoleucyl-tRNA(Ile) + 39 L-Leucyl-tRNA(Leu) + 20 L-Lysine-tRNA (Lys) + 10 L-Methionyl-tRNA (Met) + 11 L-Phenylalanyl-tRNA(Phe) + 13 L-Prolyl-tRNA(Pro) + 28 L-Seryl-tRNA(Ser) + 23 L-Threonyl-tRNA(Thr) + 5 L-Tryptophanyl-tRNA(Trp) + 21 L-Valyl-tRNA(Val) + 7 L-Aspartyl-tRNA(Asp) + 11 L-Glutamyl-tRNA(Glu) -> 1226 H+ + 1226 Phosphate + 613 ADP + 613 GDP + 14 tRNA(Tyr) + 11 tRNA(Ala) + 9 tRNA(Arg) + 22 tRNA(Asn) + 3 tRNA(Cys) + 11 tRNA(Gln) + 22 tRNA(Gly) + 6 tRNA(His) + 20 tRNA(Ile) + 39 tRNA(Leu) + 20 tRNA(Lys) + 10 tRNA(Met) + 11 tRNA(Phe) + 13 tRNA(Pro) + 28 tRNA(Ser) + 23 tRNA(Thr) + 5 tRNA(Trp) + 21 tRNA(Val) + 7 tRNA(Asp) + 11 tRNA (Glu) + PAS_chr3_0429_peptide | cytoplasm | - | - | -
r_PAS_chr3_0434_peptide_translation | 2806 H2O + 1403 ATP + 1403 GTP + 30 L-Tyrosyl-tRNA(Tyr) + 46 L-Alanyl-tRNA(Ala) + 21 L-Arginyl-tRNA(Arg) + 44 L-Asparaginyl-tRNA(Asn) + 10 L-Cysteinyl-tRNA(Cys) + 23 L-Glutaminyl-tRNA(Gln) + 42 Glycyl-tRNA(Gly) + 9 L-Histidyl-tRNA(His) + 41 L-Isoleucyl-tRNA(Ile) + 76 L-Leucyl-tRNA(Leu) + 45 L-Lysine-tRNA (Lys) + 8 L-Methionyl-tRNA (Met) + 47 L-Phenylalanyl-tRNA(Phe) + 24 L-Prolyl-tRNA(Pro) + 72 L-Seryl-tRNA(Ser) + 40 L-Threonyl-tRNA(Thr) + 4 L-Tryptophanyl-tRNA(Trp) + 37 L-Valyl-tRNA(Val) + 44 L-Aspartyl-tRNA(Asp) + 38 L-Glutamyl-tRNA(Glu) -> 2806 H+ + 2806 Phosphate + 1403 ADP + 1403 GDP + 30 tRNA(Tyr) + 46 tRNA(Ala) + 21 tRNA(Arg) + 44 tRNA(Asn) + 10 tRNA(Cys) + 23 tRNA(Gln) + 42 tRNA(Gly) + 9 tRNA(His) + 41 tRNA(Ile) + 76 tRNA(Leu) + 45 tRNA(Lys) + 8 tRNA(Met) + 47 tRNA(Phe) + 24 tRNA(Pro) + 72 tRNA(Ser) + 40 tRNA(Thr) + 4 tRNA(Trp) + 37 tRNA(Val) + 44 tRNA(Asp) + 38 tRNA (Glu) + PAS_chr3_0434_peptide | cytoplasm | - | - | -
r_PAS_chr3_0440_peptide_translation | 2214 H2O + 1107 ATP + 1107 GTP + 15 L-Tyrosyl-tRNA(Tyr) + 47 L-Alanyl-tRNA(Ala) + 22 L-Arginyl-tRNA(Arg) + 24 L-Asparaginyl-tRNA(Asn) + 5 L-Cysteinyl-tRNA(Cys) + 20 L-Glutaminyl-tRNA(Gln) + 44 Glycyl-tRNA(Gly) + 12 L-Histidyl-tRNA(His) + 36 L-Isoleucyl-tRNA(Ile) + 51 L-Leucyl-tRNA(Leu) + 27 L-Lysine-tRNA (Lys) + 19 L-Methionyl-tRNA (Met) + 42 L-Phenylalanyl-tRNA(Phe) + 20 L-Prolyl-tRNA(Pro) + 34 L-Seryl-tRNA(Ser) + 25 L-Threonyl-tRNA(Thr) + 14 L-Tryptophanyl-tRNA(Trp) + 43 L-Valyl-tRNA(Val) + 31 L-Aspartyl-tRNA(Asp) + 22 L-Glutamyl-tRNA(Glu) -> 2214 H+ + 2214 Phosphate + 1107 ADP + 1107 GDP + 15 tRNA(Tyr) + 47 tRNA(Ala) + 22 tRNA(Arg) + 24 tRNA(Asn) + 5 tRNA(Cys) + 20 tRNA(Gln) + 44 tRNA(Gly) + 12 tRNA(His) + 36 tRNA(Ile) + 51 tRNA(Leu) + 27 tRNA(Lys) + 19 tRNA(Met) + 42 tRNA(Phe) + 20 tRNA(Pro) + 34 tRNA(Ser) + 25 tRNA(Thr) + 14 tRNA(Trp) + 43 tRNA(Val) + 31 tRNA(Asp) + 22 tRNA (Glu) + PAS_chr3_0440_peptide | cytoplasm | - | - | -
r_PAS_chr3_0446_peptide_translation | 1422 H2O + 711 ATP + 711 GTP + 9 L-Tyrosyl-tRNA(Tyr) + 31 L-Alanyl-tRNA(Ala) + 10 L-Arginyl-tRNA(Arg) + 19 L-Asparaginyl-tRNA(Asn) + L-Cysteinyl-tRNA(Cys) + 11 L-Glutaminyl-tRNA(Gln) + 14 Glycyl-tRNA(Gly) + 7 L-Histidyl-tRNA(His) + 20 L-Isoleucyl-tRNA(Ile) + 35 L-Leucyl-tRNA(Leu) + 33 L-Lysine-tRNA (Lys) + 3 L-Methionyl-tRNA (Met) + 13 L-Phenylalanyl-tRNA(Phe) + 18 L-Prolyl-tRNA(Pro) + 24 L-Seryl-tRNA(Ser) + 21 L-Threonyl-tRNA(Thr) + 3 L-Tryptophanyl-tRNA(Trp) + 36 L-Valyl-tRNA(Val) + 26 L-Aspartyl-tRNA(Asp) + 21 L-Glutamyl-tRNA(Glu) -> 1422 H+ + 1422 Phosphate + 711 ADP + 711 GDP + 9 tRNA(Tyr) + 31 tRNA(Ala) + 10 tRNA(Arg) + 19 tRNA(Asn) + tRNA(Cys) + 11 tRNA(Gln) + 14 tRNA(Gly) + 7 tRNA(His) + 20 tRNA(Ile) + 35 tRNA(Leu) + 33 tRNA(Lys) + 3 tRNA(Met) + 13 tRNA(Phe) + 18 tRNA(Pro) + 24 tRNA(Ser) + 21 tRNA(Thr) + 3 tRNA(Trp) + 36 tRNA(Val) + 26 tRNA(Asp) + 21 tRNA (Glu) + PAS_chr3_0446_peptide | cytoplasm | - | - | -
r_PAS_chr3_0447_peptide_translation | 1422 H2O + 711 ATP + 711 GTP + 9 L-Tyrosyl-tRNA(Tyr) + 29 L-Alanyl-tRNA(Ala) + 13 L-Arginyl-tRNA(Arg) + 19 L-Asparaginyl-tRNA(Asn) + 10 L-Glutaminyl-tRNA(Gln) + 12 Glycyl-tRNA(Gly) + 6 L-Histidyl-tRNA(His) + 19 L-Isoleucyl-tRNA(Ile) + 37 L-Leucyl-tRNA(Leu) + 31 L-Lysine-tRNA (Lys) + 3 L-Methionyl-tRNA (Met) + 17 L-Phenylalanyl-tRNA(Phe) + 19 L-Prolyl-tRNA(Pro) + 26 L-Seryl-tRNA(Ser) + 19 L-Threonyl-tRNA(Thr) + 3 L-Tryptophanyl-tRNA(Trp) + 34 L-Valyl-tRNA(Val) + 26 L-Aspartyl-tRNA(Asp) + 23 L-Glutamyl-tRNA(Glu) -> 1422 H+ + 1422 Phosphate + 711 ADP + 711 GDP + 9 tRNA(Tyr) + 29 tRNA(Ala) + 13 tRNA(Arg) + 19 tRNA(Asn) + 10 tRNA(Gln) + 12 tRNA(Gly) + 6 tRNA(His) + 19 tRNA(Ile) + 37 tRNA(Leu) + 31 tRNA(Lys) + 3 tRNA(Met) + 17 tRNA(Phe) + 19 tRNA(Pro) + 26 tRNA(Ser) + 19 tRNA(Thr) + 3 tRNA(Trp) + 34 tRNA(Val) + 26 tRNA(Asp) + 23 tRNA (Glu) + PAS_chr3_0447_peptide | cytoplasm | - | - | -
r_PAS_chr3_0448_peptide_translation | 1422 H2O + 711 ATP + 711 GTP + 8 L-Tyrosyl-tRNA(Tyr) + 29 L-Alanyl-tRNA(Ala) + 13 L-Arginyl-tRNA(Arg) + 19 L-Asparaginyl-tRNA(Asn) + L-Cysteinyl-tRNA(Cys) + 11 L-Glutaminyl-tRNA(Gln) + 15 Glycyl-tRNA(Gly) + 6 L-Histidyl-tRNA(His) + 15 L-Isoleucyl-tRNA(Ile) + 37 L-Leucyl-tRNA(Leu) + 30 L-Lysine-tRNA (Lys) + 4 L-Methionyl-tRNA (Met) + 16 L-Phenylalanyl-tRNA(Phe) + 19 L-Prolyl-tRNA(Pro) + 22 L-Seryl-tRNA(Ser) + 22 L-Threonyl-tRNA(Thr) + 3 L-Tryptophanyl-tRNA(Trp) + 37 L-Valyl-tRNA(Val) + 28 L-Aspartyl-tRNA(Asp) + 20 L-Glutamyl-tRNA(Glu) -> 1422 H+ + 1422 Phosphate + 711 ADP + 711 GDP + 8 tRNA(Tyr) + 29 tRNA(Ala) + 13 tRNA(Arg) + 19 tRNA(Asn) + tRNA(Cys) + 11 tRNA(Gln) + 15 tRNA(Gly) + 6 tRNA(His) + 15 tRNA(Ile) + 37 tRNA(Leu) + 30 tRNA(Lys) + 4 tRNA(Met) + 16 tRNA(Phe) + 19 tRNA(Pro) + 22 tRNA(Ser) + 22 tRNA(Thr) + 3 tRNA(Trp) + 37 tRNA(Val) + 28 tRNA(Asp) + 20 tRNA (Glu) + PAS_chr3_0448_peptide | cytoplasm | - | - | -
r_PAS_chr3_0449_peptide_translation | 1422 H2O + 711 ATP + 711 GTP + 9 L-Tyrosyl-tRNA(Tyr) + 28 L-Alanyl-tRNA(Ala) + 11 L-Arginyl-tRNA(Arg) + 20 L-Asparaginyl-tRNA(Asn) + 11 L-Glutaminyl-tRNA(Gln) + 15 Glycyl-tRNA(Gly) + 7 L-Histidyl-tRNA(His) + 19 L-Isoleucyl-tRNA(Ile) + 34 L-Leucyl-tRNA(Leu) + 32 L-Lysine-tRNA (Lys) + 2 L-Methionyl-tRNA (Met) + 16 L-Phenylalanyl-tRNA(Phe) + 17 L-Prolyl-tRNA(Pro) + 28 L-Seryl-tRNA(Ser) + 20 L-Threonyl-tRNA(Thr) + 3 L-Tryptophanyl-tRNA(Trp) + 36 L-Valyl-tRNA(Val) + 25 L-Aspartyl-tRNA(Asp) + 22 L-Glutamyl-tRNA(Glu) -> 1422 H+ + 1422 Phosphate + 711 ADP + 711 GDP + 9 tRNA(Tyr) + 28 tRNA(Ala) + 11 tRNA(Arg) + 20 tRNA(Asn) + 11 tRNA(Gln) + 15 tRNA(Gly) + 7 tRNA(His) + 19 tRNA(Ile) + 34 tRNA(Leu) + 32 tRNA(Lys) + 2 tRNA(Met) + 16 tRNA(Phe) + 17 tRNA(Pro) + 28 tRNA(Ser) + 20 tRNA(Thr) + 3 tRNA(Trp) + 36 tRNA(Val) + 25 tRNA(Asp) + 22 tRNA (Glu) + PAS_chr3_0449_peptide | cytoplasm | - | - | -
r_PAS_chr3_0454_peptide_translation | 1154 H2O + 577 ATP + 577 GTP + 14 L-Tyrosyl-tRNA(Tyr) + 18 L-Alanyl-tRNA(Ala) + 7 L-Arginyl-tRNA(Arg) + 16 L-Asparaginyl-tRNA(Asn) + 5 L-Cysteinyl-tRNA(Cys) + 9 L-Glutaminyl-tRNA(Gln) + 10 Glycyl-tRNA(Gly) + 6 L-Histidyl-tRNA(His) + 23 L-Isoleucyl-tRNA(Ile) + 40 L-Leucyl-tRNA(Leu) + 12 L-Lysine-tRNA (Lys) + 6 L-Methionyl-tRNA (Met) + 19 L-Phenylalanyl-tRNA(Phe) + 9 L-Prolyl-tRNA(Pro) + 32 L-Seryl-tRNA(Ser) + 14 L-Threonyl-tRNA(Thr) + 8 L-Tryptophanyl-tRNA(Trp) + 27 L-Valyl-tRNA(Val) + 8 L-Aspartyl-tRNA(Asp) + 5 L-Glutamyl-tRNA(Glu) -> 1154 H+ + 1154 Phosphate + 577 ADP + 577 GDP + 14 tRNA(Tyr) + 18 tRNA(Ala) + 7 tRNA(Arg) + 16 tRNA(Asn) + 5 tRNA(Cys) + 9 tRNA(Gln) + 10 tRNA(Gly) + 6 tRNA(His) + 23 tRNA(Ile) + 40 tRNA(Leu) + 12 tRNA(Lys) + 6 tRNA(Met) + 19 tRNA(Phe) + 9 tRNA(Pro) + 32 tRNA(Ser) + 14 tRNA(Thr) + 8 tRNA(Trp) + 27 tRNA(Val) + 8 tRNA(Asp) + 5 tRNA (Glu) + PAS_chr3_0454_peptide | cytoplasm | - | - | -
r_PAS_chr3_0456_peptide_translation | 2246 H2O + 1123 ATP + 1123 GTP + 13 L-Tyrosyl-tRNA(Tyr) + 55 L-Alanyl-tRNA(Ala) + 13 L-Arginyl-tRNA(Arg) + 33 L-Asparaginyl-tRNA(Asn) + 23 L-Glutaminyl-tRNA(Gln) + 38 Glycyl-tRNA(Gly) + 19 L-Histidyl-tRNA(His) + 26 L-Isoleucyl-tRNA(Ile) + 48 L-Leucyl-tRNA(Leu) + 38 L-Lysine-tRNA (Lys) + 9 L-Methionyl-tRNA (Met) + 40 L-Phenylalanyl-tRNA(Phe) + 19 L-Prolyl-tRNA(Pro) + 38 L-Seryl-tRNA(Ser) + 39 L-Threonyl-tRNA(Thr) + 8 L-Tryptophanyl-tRNA(Trp) + 38 L-Valyl-tRNA(Val) + 27 L-Aspartyl-tRNA(Asp) + 37 L-Glutamyl-tRNA(Glu) -> 2246 H+ + 2246 Phosphate + 1123 ADP + 1123 GDP + 13 tRNA(Tyr) + 55 tRNA(Ala) + 13 tRNA(Arg) + 33 tRNA(Asn) + 23 tRNA(Gln) + 38 tRNA(Gly) + 19 tRNA(His) + 26 tRNA(Ile) + 48 tRNA(Leu) + 38 tRNA(Lys) + 9 tRNA(Met) + 40 tRNA(Phe) + 19 tRNA(Pro) + 38 tRNA(Ser) + 39 tRNA(Thr) + 8 tRNA(Trp) + 38 tRNA(Val) + 27 tRNA(Asp) + 37 tRNA (Glu) + PAS_chr3_0456_peptide | cytoplasm | - | - | -
r_PAS_chr3_0460_peptide_translation | 934 H2O + 467 ATP + 467 GTP + 4 L-Tyrosyl-tRNA(Tyr) + 26 L-Alanyl-tRNA(Ala) + 9 L-Arginyl-tRNA(Arg) + 9 L-Asparaginyl-tRNA(Asn) + L-Cysteinyl-tRNA(Cys) + 21 L-Glutaminyl-tRNA(Gln) + 9 Glycyl-tRNA(Gly) + L-Histidyl-tRNA(His) + 14 L-Isoleucyl-tRNA(Ile) + 24 L-Leucyl-tRNA(Leu) + 17 L-Lysine-tRNA (Lys) + 2 L-Methionyl-tRNA (Met) + 7 L-Phenylalanyl-tRNA(Phe) + 5 L-Prolyl-tRNA(Pro) + 23 L-Seryl-tRNA(Ser) + 11 L-Threonyl-tRNA(Thr) + 2 L-Tryptophanyl-tRNA(Trp) + 25 L-Valyl-tRNA(Val) + 7 L-Aspartyl-tRNA(Asp) + 16 L-Glutamyl-tRNA(Glu) -> 934 H+ + 934 Phosphate + 467 ADP + 467 GDP + 4 tRNA(Tyr) + 26 tRNA(Ala) + 9 tRNA(Arg) + 9 tRNA(Asn) + tRNA(Cys) + 21 tRNA(Gln) + 9 tRNA(Gly) + tRNA(His) + 14 tRNA(Ile) + 24 tRNA(Leu) + 17 tRNA(Lys) + 2 tRNA(Met) + 7 tRNA(Phe) + 5 tRNA(Pro) + 23 tRNA(Ser) + 11 tRNA(Thr) + 2 tRNA(Trp) + 25 tRNA(Val) + 7 tRNA(Asp) + 16 tRNA (Glu) + PAS_chr3_0460_peptide | cytoplasm | - | - | -
r_PAS_chr3_0462_peptide_translation | 3930 H2O + 1965 ATP + 1965 GTP + 35 L-Tyrosyl-tRNA(Tyr) + 67 L-Alanyl-tRNA(Ala) + 39 L-Arginyl-tRNA(Arg) + 44 L-Asparaginyl-tRNA(Asn) + 6 L-Cysteinyl-tRNA(Cys) + 26 L-Glutaminyl-tRNA(Gln) + 81 Glycyl-tRNA(Gly) + 20 L-Histidyl-tRNA(His) + 66 L-Isoleucyl-tRNA(Ile) + 76 L-Leucyl-tRNA(Leu) + 83 L-Lysine-tRNA (Lys) + 11 L-Methionyl-tRNA (Met) + 46 L-Phenylalanyl-tRNA(Phe) + 36 L-Prolyl-tRNA(Pro) + 63 L-Seryl-tRNA(Ser) + 51 L-Threonyl-tRNA(Thr) + 9 L-Tryptophanyl-tRNA(Trp) + 76 L-Valyl-tRNA(Val) + 66 L-Aspartyl-tRNA(Asp) + 81 L-Glutamyl-tRNA(Glu) -> 3930 H+ + 3930 Phosphate + 1965 ADP + 1965 GDP + 35 tRNA(Tyr) + 67 tRNA(Ala) + 39 tRNA(Arg) + 44 tRNA(Asn) + 6 tRNA(Cys) + 26 tRNA(Gln) + 81 tRNA(Gly) + 20 tRNA(His) + 66 tRNA(Ile) + 76 tRNA(Leu) + 83 tRNA(Lys) + 11 tRNA(Met) + 46 tRNA(Phe) + 36 tRNA(Pro) + 63 tRNA(Ser) + 51 tRNA(Thr) + 9 tRNA(Trp) + 76 tRNA(Val) + 66 tRNA(Asp) + 81 tRNA (Glu) + PAS_chr3_0462_peptide | cytoplasm | - | - | -
r_PAS_chr3_0467_peptide_translation | 2110 H2O + 1055 ATP + 1055 GTP + 29 L-Tyrosyl-tRNA(Tyr) + 25 L-Alanyl-tRNA(Ala) + 24 L-Arginyl-tRNA(Arg) + 21 L-Asparaginyl-tRNA(Asn) + 3 L-Cysteinyl-tRNA(Cys) + 19 L-Glutaminyl-tRNA(Gln) + 22 Glycyl-tRNA(Gly) + 10 L-Histidyl-tRNA(His) + 35 L-Isoleucyl-tRNA(Ile) + 69 L-Leucyl-tRNA(Leu) + 34 L-Lysine-tRNA (Lys) + 26 L-Methionyl-tRNA (Met) + 42 L-Phenylalanyl-tRNA(Phe) + 17 L-Prolyl-tRNA(Pro) + 40 L-Seryl-tRNA(Ser) + 26 L-Threonyl-tRNA(Thr) + 14 L-Tryptophanyl-tRNA(Trp) + 26 L-Valyl-tRNA(Val) + 20 L-Aspartyl-tRNA(Asp) + 25 L-Glutamyl-tRNA(Glu) -> 2110 H+ + 2110 Phosphate + 1055 ADP + 1055 GDP + 29 tRNA(Tyr) + 25 tRNA(Ala) + 24 tRNA(Arg) + 21 tRNA(Asn) + 3 tRNA(Cys) + 19 tRNA(Gln) + 22 tRNA(Gly) + 10 tRNA(His) + 35 tRNA(Ile) + 69 tRNA(Leu) + 34 tRNA(Lys) + 26 tRNA(Met) + 42 tRNA(Phe) + 17 tRNA(Pro) + 40 tRNA(Ser) + 26 tRNA(Thr) + 14 tRNA(Trp) + 26 tRNA(Val) + 20 tRNA(Asp) + 25 tRNA (Glu) + PAS_chr3_0467_peptide | cytoplasm | - | - | -
r_PAS_chr3_0471_peptide_translation | 1430 H2O + 715 ATP + 715 GTP + 4 L-Tyrosyl-tRNA(Tyr) + 24 L-Alanyl-tRNA(Ala) + 19 L-Arginyl-tRNA(Arg) + 11 L-Asparaginyl-tRNA(Asn) + 10 L-Cysteinyl-tRNA(Cys) + 11 L-Glutaminyl-tRNA(Gln) + 30 Glycyl-tRNA(Gly) + 5 L-Histidyl-tRNA(His) + 27 L-Isoleucyl-tRNA(Ile) + 33 L-Leucyl-tRNA(Leu) + 23 L-Lysine-tRNA (Lys) + 6 L-Methionyl-tRNA (Met) + 12 L-Phenylalanyl-tRNA(Phe) + 20 L-Prolyl-tRNA(Pro) + 27 L-Seryl-tRNA(Ser) + 11 L-Threonyl-tRNA(Thr) + 2 L-Tryptophanyl-tRNA(Trp) + 33 L-Valyl-tRNA(Val) + 20 L-Aspartyl-tRNA(Asp) + 29 L-Glutamyl-tRNA(Glu) -> 1430 H+ + 1430 Phosphate + 715 ADP + 715 GDP + 4 tRNA(Tyr) + 24 tRNA(Ala) + 19 tRNA(Arg) + 11 tRNA(Asn) + 10 tRNA(Cys) + 11 tRNA(Gln) + 30 tRNA(Gly) + 5 tRNA(His) + 27 tRNA(Ile) + 33 tRNA(Leu) + 23 tRNA(Lys) + 6 tRNA(Met) + 12 tRNA(Phe) + 20 tRNA(Pro) + 27 tRNA(Ser) + 11 tRNA(Thr) + 2 tRNA(Trp) + 33 tRNA(Val) + 20 tRNA(Asp) + 29 tRNA (Glu) + PAS_chr3_0471_peptide | cytoplasm | - | - | -
r_PAS_chr3_0482_peptide_translation | 2046 H2O + 1023 ATP + 1023 GTP + 23 L-Tyrosyl-tRNA(Tyr) + 32 L-Alanyl-tRNA(Ala) + 21 L-Arginyl-tRNA(Arg) + 21 L-Asparaginyl-tRNA(Asn) + 11 L-Cysteinyl-tRNA(Cys) + 22 L-Glutaminyl-tRNA(Gln) + 32 Glycyl-tRNA(Gly) + 8 L-Histidyl-tRNA(His) + 43 L-Isoleucyl-tRNA(Ile) + 54 L-Leucyl-tRNA(Leu) + 36 L-Lysine-tRNA (Lys) + 8 L-Methionyl-tRNA (Met) + 18 L-Phenylalanyl-tRNA(Phe) + 33 L-Prolyl-tRNA(Pro) + 31 L-Seryl-tRNA(Ser) + 31 L-Threonyl-tRNA(Thr) + 3 L-Tryptophanyl-tRNA(Trp) + 27 L-Valyl-tRNA(Val) + 27 L-Aspartyl-tRNA(Asp) + 30 L-Glutamyl-tRNA(Glu) -> 2046 H+ + 2046 Phosphate + 1023 ADP + 1023 GDP + 23 tRNA(Tyr) + 32 tRNA(Ala) + 21 tRNA(Arg) + 21 tRNA(Asn) + 11 tRNA(Cys) + 22 tRNA(Gln) + 32 tRNA(Gly) + 8 tRNA(His) + 43 tRNA(Ile) + 54 tRNA(Leu) + 36 tRNA(Lys) + 8 tRNA(Met) + 18 tRNA(Phe) + 33 tRNA(Pro) + 31 tRNA(Ser) + 31 tRNA(Thr) + 3 tRNA(Trp) + 27 tRNA(Val) + 27 tRNA(Asp) + 30 tRNA (Glu) + PAS_chr3_0482_peptide | cytoplasm | - | - | -
r_PAS_chr3_0489_peptide_translation | 3418 H2O + 1709 ATP + 1709 GTP + 43 L-Tyrosyl-tRNA(Tyr) + 55 L-Alanyl-tRNA(Ala) + 32 L-Arginyl-tRNA(Arg) + 30 L-Asparaginyl-tRNA(Asn) + 7 L-Cysteinyl-tRNA(Cys) + 17 L-Glutaminyl-tRNA(Gln) + 57 Glycyl-tRNA(Gly) + 21 L-Histidyl-tRNA(His) + 69 L-Isoleucyl-tRNA(Ile) + 73 L-Leucyl-tRNA(Leu) + 49 L-Lysine-tRNA (Lys) + 14 L-Methionyl-tRNA (Met) + 50 L-Phenylalanyl-tRNA(Phe) + 44 L-Prolyl-tRNA(Pro) + 74 L-Seryl-tRNA(Ser) + 45 L-Threonyl-tRNA(Thr) + 15 L-Tryptophanyl-tRNA(Trp) + 73 L-Valyl-tRNA(Val) + 45 L-Aspartyl-tRNA(Asp) + 41 L-Glutamyl-tRNA(Glu) -> 3418 H+ + 3418 Phosphate + 1709 ADP + 1709 GDP + 43 tRNA(Tyr) + 55 tRNA(Ala) + 32 tRNA(Arg) + 30 tRNA(Asn) + 7 tRNA(Cys) + 17 tRNA(Gln) + 57 tRNA(Gly) + 21 tRNA(His) + 69 tRNA(Ile) + 73 tRNA(Leu) + 49 tRNA(Lys) + 14 tRNA(Met) + 50 tRNA(Phe) + 44 tRNA(Pro) + 74 tRNA(Ser) + 45 tRNA(Thr) + 15 tRNA(Trp) + 73 tRNA(Val) + 45 tRNA(Asp) + 41 tRNA (Glu) + PAS_chr3_0489_peptide | cytoplasm | - | - | -
r_PAS_chr3_0495_peptide_translation | 3262 H2O + 1631 ATP + 1631 GTP + 24 L-Tyrosyl-tRNA(Tyr) + 62 L-Alanyl-tRNA(Ala) + 22 L-Arginyl-tRNA(Arg) + 28 L-Asparaginyl-tRNA(Asn) + 7 L-Cysteinyl-tRNA(Cys) + 24 L-Glutaminyl-tRNA(Gln) + 38 Glycyl-tRNA(Gly) + 11 L-Histidyl-tRNA(His) + 83 L-Isoleucyl-tRNA(Ile) + 101 L-Leucyl-tRNA(Leu) + 46 L-Lysine-tRNA (Lys) + 20 L-Methionyl-tRNA (Met) + 41 L-Phenylalanyl-tRNA(Phe) + 37 L-Prolyl-tRNA(Pro) + 80 L-Seryl-tRNA(Ser) + 46 L-Threonyl-tRNA(Thr) + 13 L-Tryptophanyl-tRNA(Trp) + 59 L-Valyl-tRNA(Val) + 37 L-Aspartyl-tRNA(Asp) + 36 L-Glutamyl-tRNA(Glu) -> 3262 H+ + 3262 Phosphate + 1631 ADP + 1631 GDP + 24 tRNA(Tyr) + 62 tRNA(Ala) + 22 tRNA(Arg) + 28 tRNA(Asn) + 7 tRNA(Cys) + 24 tRNA(Gln) + 38 tRNA(Gly) + 11 tRNA(His) + 83 tRNA(Ile) + 101 tRNA(Leu) + 46 tRNA(Lys) + 20 tRNA(Met) + 41 tRNA(Phe) + 37 tRNA(Pro) + 80 tRNA(Ser) + 46 tRNA(Thr) + 13 tRNA(Trp) + 59 tRNA(Val) + 37 tRNA(Asp) + 36 tRNA (Glu) + PAS_chr3_0495_peptide | cytoplasm | - | - | -
r_PAS_chr3_0506_peptide_translation | 6186 H2O + 3093 ATP + 3093 GTP + 44 L-Tyrosyl-tRNA(Tyr) + 107 L-Alanyl-tRNA(Ala) + 61 L-Arginyl-tRNA(Arg) + 67 L-Asparaginyl-tRNA(Asn) + 17 L-Cysteinyl-tRNA(Cys) + 37 L-Glutaminyl-tRNA(Gln) + 114 Glycyl-tRNA(Gly) + 39 L-Histidyl-tRNA(His) + 110 L-Isoleucyl-tRNA(Ile) + 146 L-Leucyl-tRNA(Leu) + 111 L-Lysine-tRNA (Lys) + 30 L-Methionyl-tRNA (Met) + 62 L-Phenylalanyl-tRNA(Phe) + 61 L-Prolyl-tRNA(Pro) + 119 L-Seryl-tRNA(Ser) + 100 L-Threonyl-tRNA(Thr) + 13 L-Tryptophanyl-tRNA(Trp) + 123 L-Valyl-tRNA(Val) + 92 L-Aspartyl-tRNA(Asp) + 93 L-Glutamyl-tRNA(Glu) -> 6186 H+ + 6186 Phosphate + 3093 ADP + 3093 GDP + 44 tRNA(Tyr) + 107 tRNA(Ala) + 61 tRNA(Arg) + 67 tRNA(Asn) + 17 tRNA(Cys) + 37 tRNA(Gln) + 114 tRNA(Gly) + 39 tRNA(His) + 110 tRNA(Ile) + 146 tRNA(Leu) + 111 tRNA(Lys) + 30 tRNA(Met) + 62 tRNA(Phe) + 61 tRNA(Pro) + 119 tRNA(Ser) + 100 tRNA(Thr) + 13 tRNA(Trp) + 123 tRNA(Val) + 92 tRNA(Asp) + 93 tRNA (Glu) + PAS_chr3_0506_peptide | cytoplasm | - | - | -